One subsystem of Lactobacillus brevis strain D7 (Tjmoutinho/Lactobacillus), a genome-scale metabolic model of Levilactobacillus brevis: 9 reactions and 12 genes.
The model file names no subsystems; reactions are grouped by the subsystem or pathway that their identifiers have in BiGG, VMH, KEGG or MetaCyc, so a group may be only a fragment of its pathway.

1. ATP:(R)-glycerate 3-phosphotransferase, EC 2.7.1.31
   ATP + Glycerate ⇌ ADP + H+ + 3-Phosphoglycerate  (cytosol)
   Genes: 1580_._148_._peg_._481

2. 5,10-Methylenetetrahydrofolate:glycine hydroxymethyltransferase, EC 2.1.2.1
   H2O + Glycine + 5-10-Methylenetetrahydrofolate ⇌ L-Serine + Tetrahydrofolate  (cytosol)
   Genes: 1580_._148_._peg_._855

3. L-serine hydro-lyase [adding 1-C-(indol-3-yl)glycerol 3-phosphate; L-tryptophan and glyceraldehyde-3-phosphate-forming], EC 4.2.1.20
   L-Serine + Indoleglycerol phosphate → H2O + L-Tryptophan + Glyceraldehyde3-phosphate  (cytosol)
   Genes: 1580_._148_._peg_._559

4. D-Glycerate:NADP+ 2-oxidoreductase, EC 1.1.1.79, 1.1.1.81
   NADP + Glycerate ⇌ NADPH + H+ + Hydroxypyruvate  (cytosol)
   Genes: 1580_._148_._peg_._1795 or 1580_._148_._peg_._1795

5. D-Glycerate:NAD+ 2-oxidoreductase, EC 1.1.1.26, 1.1.1.29, 1.1.1.81
   NAD + Glycerate ⇌ NADH + H+ + Hydroxypyruvate  (cytosol)
   Genes: 1580_._148_._peg_._1795 or 1580_._148_._peg_._1795 or 1580_._148_._peg_._1795

6. ATP:L-homoserine O-phosphotransferase, EC 2.7.1.39
   ATP + L-Homoserine ⇌ ADP + H+ + O-Phospho-L-homoserine  (cytosol)
   Genes: 1580_._148_._peg_._650

7. L-Arginine:glycine amidinotransferase, EC 2.1.4.1
   Glycine + L-Arginine ⇌ Ornithine + Glycocyamine  (cytosol)
   Genes: 1580_._148_._peg_._1395

8. rxn12191, EC 1.1.1.-, 1.1.1.1
   NADP + Choline ⇌ NADPH + H+ + Betaine aldehyde  (cytosol)
   Genes: 1580_._148_._peg_._1111 or 1580_._148_._peg_._1268 or 1580_._148_._peg_._155 or 1580_._148_._peg_._2477 or 1580_._148_._peg_._2605 or 1580_._148_._peg_._307

9. choline dehydrogenase, EC 1.1.1.1
   NAD + Choline ⇌ NADH + H+ + Betaine aldehyde  (cytosol)
   Genes: 1580_._148_._peg_._1111 or 1580_._148_._peg_._1268 or 1580_._148_._peg_._155 or 1580_._148_._peg_._2477 or 1580_._148_._peg_._2605 or 1580_._148_._peg_._307

Genes: 1580_._148_._peg_._481, 1580_._148_._peg_._855, 1580_._148_._peg_._1795, 1580_._148_._peg_._650, 1580_._148_._peg_._1395, 1580_._148_._peg_._1111, 1580_._148_._peg_._1268, 1580_._148_._peg_._155, 1580_._148_._peg_._2477, 1580_._148_._peg_._2605, 1580_._148_._peg_._307, 1580_._148_._peg_._559

Subsystem: Glycine, serine and threonine metabolism